One subsystem of Path2Models BMID000000142836, a genome-scale metabolic model of Clostridium botulinum (strain H04402 065 / Type A5): 1 reaction and 1 gene.
The model assigns no subsystems; reactions are grouped by the KEGG pathway of their KEGG reaction, so a group may be only a fragment of its pathway. Arrows are two-way because the pipeline did not curate directions.

reaction | equation | compartment | EC | gene rule | PMID
butanoyl-CoA:acetyl-CoA C-butanoyltransferase | CoA + 3-oxohexanoyl-CoA ⇌ acetyl-CoA(4-) + butanoyl-CoA | intracellular | 2.3.1.155, 2.3.1.16, 2.3.1.9 | H04402_03288 | -

Subsystem: Fatty acid elongation